A KEGG organism pathway
Organism: Mycoplasmoides gallisepticum WI01_2001.043-13-2P (Prokaryotes > Bacteria > Mycoplasmatota > Mycoplasmoides)
Genes are placed on KEGG's reference pathway by orthology. The organism may not use every step.

[Reaction sequence 1 (genes listed for only part of it)]
(1) D-Fructose 6-phosphate <=> D-Mannose 6-phosphate. D-Mannose 6-phosphate <=> D-Fructose 6-phosphate (R00772, EC 5.3.1.8). Catalysed by mannose-6-phosphate isomerase: manA (HFMG01WIA_4996).
(2) D-Mannose 6-phosphate <=> D-Mannose 1-phosphate (R01818, EC 5.4.2.8). Catalysed by phosphomannomutase: cpsG_manB (HFMG01WIA_4372).
(3) D-Mannose 1-phosphate => GDP-mannose. Reaction R00885. No gene is listed for this step.

[Further reactions]
- D-Fructose 6-phosphate => D-Fructose 1,6-bisphosphate. ATP + D-Fructose 6-phosphate <=> ADP + D-Fructose 1,6-bisphosphate (R00756, EC 2.7.1.11). Catalysed by 6-phosphofructokinase 1: pfkA (HFMG01WIA_3514).
- D-Fructose 1,6-bisphosphate <=> D-Glyceraldehyde 3-phosphate. D-Fructose 1,6-bisphosphate <=> Glycerone phosphate + D-Glyceraldehyde 3-phosphate (R01068, EC 4.1.2.13). Catalysed by fructose-bisphosphate aldolase, class II: fba (HFMG01WIA_4955).
- D-Glyceraldehyde 3-phosphate <=> Glycerone phosphate (R01015, EC 5.3.1.1). Catalysed by triosephosphate isomerase (TIM): tpiA (HFMG01WIA_4362).
- D-Fructose 1-phosphate <=> Glycerone phosphate + D-Glyceraldehyde (R02568, EC 4.1.2.13). Catalysed by fructose-bisphosphate aldolase, class II: fba.
- D-Fructose => D-Fructose 1-phosphate. Protein N(pi)-phospho-L-histidine + D-Fructose <=> Protein histidine + D-Fructose 1-phosphate (R03232, EC 2.7.1.202). Catalysed by fructose PTS system EIIBC or EIIC component: fruA (HFMG01WIA_4983).
- D-Allose 6-phosphate <=> D-Allulose 6-phosphate (R09030, EC 5.3.1.6). Catalysed by ribose 5-phosphate isomerase B: rpiB (HFMG01WIA_1049).

Name of this pathway: Fructose and mannose metabolism - Mycoplasmoides gallisepticum WI01_2001.043-13-2P
KEGG pathway mgw00051
Class: Metabolism > Carbohydrate metabolism
